Pyrimidine catabolism in uncultured Ruminococcus sp ERR1022393
Subsystem of AGORA2 uncultured Ruminococcus sp ERR1022393, a genome-scale metabolic model of uncultured Ruminococcus sp ERR1022393, version 2.01. It holds 4 reactions and 6 genes.

1. dCMP deaminase irreversible (DCMPDAi)
   dCMP + H2O + H+ => dUMP + Ammonium  (cytosol)
   Genes: uncultured_Ruminococcus_sp_ERR1022393.RAST.CDS.3780 or uncultured_Ruminococcus_sp_ERR1022393.RAST.CDS.5792

2. DUTP Diphosphatase (DUTPDP), EC 3.6.1.-, 3.6.1.23, 3.6.1.9
   dUTP + H2O => dUMP + H+ + Diphosphate  (cytosol)
   Genes: uncultured_Ruminococcus_sp_ERR1022393.RAST.CDS.1410 or uncultured_Ruminococcus_sp_ERR1022393.RAST.CDS.198

3. Pyrimidine-Nucleoside Phosphorylase (Uracil) (PYNP2r), EC 2.4.2.2, 2.4.2.3
   phosphate + Uridine <=> alpha-D-Ribose 1-phosphate + uracil  (cytosol)
   Genes: uncultured_Ruminococcus_sp_ERR1022393.RAST.CDS.1712

4. P1,P4-Bis(5-nucleosyl)-tetraphosphate nucleotidohydrolase (UP4GH), EC 3.6.1.17
   H2O + P1,P4-Bis(5-uridyl) tetraphosphate; UppppU <=> 2 H+ + UMP + UTP  (cytosol)
   Genes: uncultured_Ruminococcus_sp_ERR1022393.RAST.CDS.3197

Genes: uncultured_Ruminococcus_sp_ERR1022393.RAST.CDS.3780, uncultured_Ruminococcus_sp_ERR1022393.RAST.CDS.5792, uncultured_Ruminococcus_sp_ERR1022393.RAST.CDS.1410, uncultured_Ruminococcus_sp_ERR1022393.RAST.CDS.198, uncultured_Ruminococcus_sp_ERR1022393.RAST.CDS.1712, uncultured_Ruminococcus_sp_ERR1022393.RAST.CDS.3197